Aminobenzoate degradation - Streptococcus suis A7 (serotype 2)
KEGG pathway ssf00627
Organism: Streptococcus suis A7 (serotype 2) (Prokaryotes > Bacteria > Bacilli > Streptococcus)
The steps and any description are KEGG's general ones. This genome's genes are matched to them by orthology.
Class: Metabolism > Xenobiotics biodegradation and metabolism

Reactions:
* Benzoyl phosphate => Benzoate. Benzoyl phosphate + H2O <=> Benzoate + Orthophosphate (R01421, EC 3.6.1.7). Catalysed by acylphosphatase: SSUA7_1545.
* Benzamide => Benzoate. Benzamide + H2O <=> Benzoate + Ammonia (R05590, EC 3.5.1.4). Catalysed by amidase: SSUA7_0284.
